modelPP_Glucoseoxidase (edkerk/pcSecYeastSpecies): Reactions with no subsystem (part 49 of 129)
Organism: Komagataella phaffii GS115
18094 reactions and 849 genes.

8182. r_PAS_chr3_0906_subunit_degradation
   315 H2O + 315 ATP + PAS_chr3_0906_subunit => 315 H+ + 315 Phosphate + 6 L-Glutamine + 17 L-Glutamate + 315 ADP + 4 L-Methionine + 18 L-Serine + 18 L-Alanine + 14 L-Aspartate + 15 Glycine + 7 L-Asparagine + 14 L-Arginine + 3 L-Tryptophan + 15 L-Phenylalanine + 17 L-Lysine + 6 L-Tyrosine + 17 L-Threonine + L-Cysteine + 16 L-Leucine + 4 L-Histidine + 16 L-Valine + 14 L-Proline + 22 L-Isoleucine  (cytoplasm)

8183. r_PAS_chr3_0907_SP_degradation
   27 H2O + 27 ATP + PAS_chr3_0907_sp => 27 H+ + 27 Phosphate + L-Glutamine + 27 ADP + L-Methionine + 2 L-Alanine + 2 L-Arginine + 4 L-Phenylalanine + L-Tyrosine + 2 L-Leucine + 3 L-Valine + 3 L-Proline + 2 L-Isoleucine  (cytoplasm)

8184. r_PAS_chr3_0911_SP_degradation
   27 H2O + 27 ATP + PAS_chr3_0911_sp => 27 H+ + 27 Phosphate + 27 ADP + L-Methionine + 2 L-Serine + 3 Glycine + L-Asparagine + L-Tryptophan + L-Phenylalanine + L-Lysine + L-Tyrosine + 2 L-Threonine + 3 L-Histidine + 3 L-Proline + 2 L-Isoleucine  (cytoplasm)

8185. r_PAS_chr3_0916_SP_degradation
   27 H2O + 27 ATP + PAS_chr3_0916_sp => 27 H+ + 27 Phosphate + 27 ADP + L-Methionine + 4 L-Serine + 4 L-Alanine + L-Aspartate + Glycine + L-Asparagine + L-Phenylalanine + 2 L-Lysine + L-Threonine + 2 L-Leucine + L-Valine + L-Proline + L-Isoleucine  (cytoplasm)

8186. r_PAS_chr3_0922_SP_degradation
   27 H2O + 27 ATP + PAS_chr3_0922_sp => 27 H+ + 27 Phosphate + L-Glutamine + 27 ADP + 2 L-Methionine + L-Serine + 2 L-Alanine + 2 L-Asparagine + L-Arginine + L-Tryptophan + L-Phenylalanine + L-Lysine + 2 L-Tyrosine + 3 L-Threonine + L-Leucine + 2 L-Histidine + L-Isoleucine  (cytoplasm)

8187. r_PAS_chr3_0929_SP_degradation
   23 H2O + 23 ATP + PAS_chr3_0929_sp => 23 H+ + 23 Phosphate + 23 ADP + L-Methionine + L-Serine + L-Alanine + L-Asparagine + L-Phenylalanine + L-Tyrosine + L-Threonine + L-Cysteine + 5 L-Leucine + L-Histidine + 2 L-Valine + 2 L-Isoleucine  (cytoplasm)

8188. r_PAS_chr3_0937_subunit_degradation
   655 H2O + 655 ATP + PAS_chr3_0937_subunit => 655 H+ + 655 Phosphate + 19 L-Glutamine + 32 L-Glutamate + 655 ADP + 9 L-Methionine + 45 L-Serine + 35 L-Alanine + 33 L-Aspartate + 27 Glycine + 34 L-Asparagine + 22 L-Arginine + 2 L-Tryptophan + 28 L-Phenylalanine + 33 L-Lysine + 19 L-Tyrosine + 20 L-Threonine + 4 L-Cysteine + 49 L-Leucine + 7 L-Histidine + 35 L-Valine + 23 L-Proline + 29 L-Isoleucine  (cytoplasm)

8189. r_PAS_chr3_0942_subunit_degradation
   144 H2O + 144 ATP + PAS_chr3_0942_subunit => 144 H+ + 144 Phosphate + 8 L-Glutamine + 4 L-Glutamate + 144 ADP + 7 L-Methionine + 4 L-Serine + 7 L-Alanine + 9 L-Aspartate + 8 Glycine + 6 L-Asparagine + 5 L-Arginine + 2 L-Tryptophan + 6 L-Phenylalanine + 6 L-Lysine + 3 L-Tyrosine + 6 L-Threonine + 9 L-Cysteine + 6 L-Leucine + L-Histidine + 5 L-Valine + 6 L-Proline + 4 L-Isoleucine  (cytoplasm)

8190. r_PAS_chr3_0944_SP_degradation
   27 H2O + 27 ATP + PAS_chr3_0944_sp => 27 H+ + 27 Phosphate + 27 ADP + L-Methionine + 2 L-Serine + L-Alanine + L-Arginine + L-Tyrosine + 3 L-Threonine + L-Cysteine + 6 L-Leucine + 2 L-Valine + 3 L-Isoleucine  (cytoplasm)

8191. r_PAS_chr3_0957_SP_degradation
   27 H2O + 27 ATP + PAS_chr3_0957_sp => 27 H+ + 27 Phosphate + 2 L-Glutamine + 3 L-Glutamate + 27 ADP + L-Methionine + 3 L-Serine + 2 L-Lysine + L-Threonine + 5 L-Leucine + 2 L-Valine + 2 L-Isoleucine  (cytoplasm)

8192. r_PAS_chr3_0975_subunit_degradation
   361 H2O + 361 ATP + PAS_chr3_0975_subunit => 361 H+ + 361 Phosphate + 10 L-Glutamine + 12 L-Glutamate + 361 ADP + 4 L-Methionine + 13 L-Serine + 30 L-Alanine + 15 L-Aspartate + 26 Glycine + 15 L-Asparagine + 12 L-Arginine + L-Tryptophan + 16 L-Phenylalanine + 19 L-Lysine + 4 L-Tyrosine + 13 L-Threonine + 7 L-Cysteine + 22 L-Leucine + 4 L-Histidine + 29 L-Valine + 10 L-Proline + 17 L-Isoleucine  (cytoplasm)

8193. r_PAS_chr3_0999_SP_degradation
   27 H2O + 27 ATP + PAS_chr3_0999_sp => 27 H+ + 27 Phosphate + 2 L-Glutamine + 27 ADP + L-Methionine + L-Serine + L-Alanine + 2 L-Aspartate + 3 L-Phenylalanine + 2 L-Tyrosine + L-Threonine + 3 L-Leucine + 2 L-Histidine + L-Proline + 2 L-Isoleucine  (cytoplasm)

8194. r_PAS_chr3_1012_subunit_degradation
   399 H2O + 399 ATP + PAS_chr3_1012_subunit => 399 H+ + 399 Phosphate + 16 L-Glutamine + 24 L-Glutamate + 399 ADP + 7 L-Methionine + 21 L-Serine + 21 L-Alanine + 13 L-Aspartate + 23 Glycine + 11 L-Asparagine + 14 L-Arginine + 10 L-Phenylalanine + 24 L-Lysine + 18 L-Tyrosine + 15 L-Threonine + 5 L-Cysteine + 27 L-Leucine + 3 L-Histidine + 17 L-Valine + 10 L-Proline + 29 L-Isoleucine  (cytoplasm)

8195. r_PAS_chr3_1021_subunit_degradation
   767 H2O + 767 ATP + PAS_chr3_1021_subunit => 767 H+ + 767 Phosphate + 15 L-Glutamine + 32 L-Glutamate + 767 ADP + 14 L-Methionine + 48 L-Serine + 34 L-Alanine + 37 L-Aspartate + 50 Glycine + 25 L-Asparagine + 22 L-Arginine + 5 L-Tryptophan + 19 L-Phenylalanine + 42 L-Lysine + 18 L-Tyrosine + 45 L-Threonine + 6 L-Cysteine + 51 L-Leucine + 15 L-Histidine + 47 L-Valine + 32 L-Proline + 34 L-Isoleucine  (cytoplasm)

8196. r_PAS_chr3_1033_SP_degradation
   22 H2O + 22 ATP + PAS_chr3_1033_sp => 22 H+ + 22 Phosphate + 22 ADP + L-Methionine + L-Serine + 3 L-Alanine + 3 Glycine + L-Threonine + L-Cysteine + 2 L-Leucine + 4 L-Valine + L-Isoleucine  (cytoplasm)

8197. r_PAS_chr3_1040_SP_degradation
   27 H2O + 27 ATP + PAS_chr3_1040_sp => 27 H+ + 27 Phosphate + 27 ADP + L-Methionine + 2 L-Serine + 4 L-Alanine + L-Aspartate + 2 Glycine + 2 L-Phenylalanine + L-Tyrosine + 2 L-Cysteine + L-Leucine + L-Valine + 2 L-Proline + 2 L-Isoleucine  (cytoplasm)

8198. r_PAS_chr3_1088_subunit_degradation
   865 H2O + 865 ATP + PAS_chr3_1088_subunit => 865 H+ + 865 Phosphate + 24 L-Glutamine + 59 L-Glutamate + 865 ADP + 15 L-Methionine + 49 L-Serine + 28 L-Alanine + 37 L-Aspartate + 38 Glycine + 31 L-Asparagine + 40 L-Arginine + 4 L-Tryptophan + 23 L-Phenylalanine + 60 L-Lysine + 25 L-Tyrosine + 44 L-Threonine + 3 L-Cysteine + 74 L-Leucine + 13 L-Histidine + 44 L-Valine + 19 L-Proline + 37 L-Isoleucine  (cytoplasm)

8199. r_PAS_chr3_1099_SP_degradation
   27 H2O + 27 ATP + PAS_chr3_1099_sp => 27 H+ + 27 Phosphate + 2 L-Glutamate + 27 ADP + L-Methionine + L-Serine + L-Alanine + L-Aspartate + 2 Glycine + L-Phenylalanine + 2 L-Lysine + L-Tyrosine + L-Threonine + 3 L-Leucine + L-Valine + 2 L-Proline + 2 L-Isoleucine  (cytoplasm)

8200. r_PAS_chr3_1110_subunit_degradation
   642 H2O + 642 ATP + PAS_chr3_1110_subunit => 642 H+ + 642 Phosphate + 24 L-Glutamine + 27 L-Glutamate + 642 ADP + 11 L-Methionine + 29 L-Serine + 17 L-Alanine + 25 L-Aspartate + 39 Glycine + 30 L-Asparagine + 30 L-Arginine + 2 L-Tryptophan + 25 L-Phenylalanine + 40 L-Lysine + 13 L-Tyrosine + 24 L-Threonine + 7 L-Cysteine + 60 L-Leucine + 13 L-Histidine + 27 L-Valine + 12 L-Proline + 40 L-Isoleucine  (cytoplasm)

8201. r_PAS_chr3_1111_subunit_degradation
   347 H2O + 347 ATP + PAS_chr3_1111_subunit => 347 H+ + 347 Phosphate + 15 L-Glutamine + 13 L-Glutamate + 347 ADP + 10 L-Methionine + 19 L-Serine + 15 L-Alanine + 14 L-Aspartate + 12 Glycine + 11 L-Asparagine + 17 L-Arginine + 4 L-Tryptophan + 6 L-Phenylalanine + 19 L-Lysine + 10 L-Tyrosine + 15 L-Threonine + 15 L-Cysteine + 28 L-Leucine + 5 L-Histidine + 12 L-Valine + 14 L-Proline + 14 L-Isoleucine  (cytoplasm)

8202. r_PAS_chr3_1119_subunit_degradation
   169 H2O + 169 ATP + PAS_chr3_1119_subunit => 169 H+ + 169 Phosphate + 4 L-Glutamine + 10 L-Glutamate + 169 ADP + 3 L-Methionine + 16 L-Serine + 8 L-Alanine + 9 L-Aspartate + 2 Glycine + 6 L-Asparagine + 6 L-Arginine + L-Tryptophan + 5 L-Phenylalanine + 7 L-Lysine + 6 L-Tyrosine + 9 L-Threonine + 13 L-Leucine + L-Histidine + 6 L-Valine + 7 L-Proline + 12 L-Isoleucine  (cytoplasm)

8203. r_PAS_chr3_1132_subunit_degradation
   564 H2O + 564 ATP + PAS_chr3_1132_subunit => 564 H+ + 564 Phosphate + 15 L-Glutamine + 31 L-Glutamate + 564 ADP + 10 L-Methionine + 30 L-Serine + 28 L-Alanine + 18 L-Aspartate + 24 Glycine + 17 L-Asparagine + 20 L-Arginine + 5 L-Tryptophan + 26 L-Phenylalanine + 28 L-Lysine + 20 L-Tyrosine + 22 L-Threonine + 9 L-Cysteine + 37 L-Leucine + 7 L-Histidine + 28 L-Valine + 28 L-Proline + 32 L-Isoleucine  (cytoplasm)

8204. r_PAS_chr3_1133_subunit_degradation
   858 H2O + 858 ATP + PAS_chr3_1133_subunit => 858 H+ + 858 Phosphate + 28 L-Glutamine + 58 L-Glutamate + 858 ADP + 11 L-Methionine + 69 L-Serine + 32 L-Alanine + 26 L-Aspartate + 25 Glycine + 39 L-Asparagine + 27 L-Arginine + 7 L-Tryptophan + 30 L-Phenylalanine + 58 L-Lysine + 26 L-Tyrosine + 37 L-Threonine + 15 L-Cysteine + 55 L-Leucine + 12 L-Histidine + 38 L-Valine + 30 L-Proline + 38 L-Isoleucine  (cytoplasm)

8205. r_PAS_chr3_1142_SP_degradation
   19 H2O + 19 ATP + PAS_chr3_1142_sp => 19 H+ + 19 Phosphate + L-Glutamine + 19 ADP + 2 L-Methionine + L-Serine + 2 L-Alanine + L-Tryptophan + 2 L-Phenylalanine + L-Threonine + L-Cysteine + 4 L-Isoleucine  (cytoplasm)

8206. r_PAS_chr3_1162_SP_degradation
   27 H2O + 27 ATP + PAS_chr3_1162_sp => 27 H+ + 27 Phosphate + 27 ADP + L-Methionine + 2 L-Serine + 4 L-Alanine + Glycine + L-Asparagine + 3 L-Arginine + 2 L-Phenylalanine + L-Threonine + L-Leucine + 2 L-Valine + 3 L-Isoleucine  (cytoplasm)

8207. r_PAS_chr3_1188_subunit_degradation
   499 H2O + 499 ATP + PAS_chr3_1188_subunit => 499 H+ + 499 Phosphate + 15 L-Glutamine + 21 L-Glutamate + 499 ADP + 5 L-Methionine + 31 L-Serine + 25 L-Alanine + 19 L-Aspartate + 27 Glycine + 22 L-Asparagine + 25 L-Arginine + 25 L-Phenylalanine + 24 L-Lysine + 19 L-Tyrosine + 19 L-Threonine + 26 L-Leucine + 8 L-Histidine + 31 L-Valine + 16 L-Proline + 27 L-Isoleucine  (cytoplasm)

8208. r_PAS_chr3_1199_subunit_degradation
   236 H2O + 236 ATP + PAS_chr3_1199_subunit => 236 H+ + 236 Phosphate + 8 L-Glutamine + 9 L-Glutamate + 236 ADP + 4 L-Methionine + 15 L-Serine + 8 L-Alanine + 8 L-Aspartate + 14 Glycine + 8 L-Asparagine + 10 L-Arginine + L-Tryptophan + 5 L-Phenylalanine + 16 L-Lysine + 8 L-Tyrosine + 11 L-Threonine + 16 L-Leucine + 2 L-Histidine + 16 L-Valine + 16 L-Proline + 8 L-Isoleucine  (cytoplasm)

8209. r_PAS_chr3_1201_SP_degradation
   27 H2O + 27 ATP + PAS_chr3_1201_sp => 27 H+ + 27 Phosphate + L-Glutamine + 3 L-Glutamate + 27 ADP + L-Methionine + 4 L-Alanine + L-Aspartate + 3 Glycine + L-Arginine + L-Phenylalanine + L-Lysine + L-Tyrosine + 2 L-Threonine + L-Leucine + L-Histidine  (cytoplasm)

8210. r_PAS_chr3_1236_SP_degradation
   27 H2O + 27 ATP + PAS_chr3_1236_sp => 27 H+ + 27 Phosphate + 27 ADP + L-Methionine + 2 L-Alanine + 2 Glycine + L-Asparagine + 2 L-Phenylalanine + 2 L-Tyrosine + 4 L-Threonine + 5 L-Leucine + L-Valine + L-Isoleucine  (cytoplasm)

8211. r_PAS_chr4_0011_subunit_degradation
   712 H2O + 712 ATP + PAS_chr4_0011_subunit => 712 H+ + 712 Phosphate + 21 L-Glutamine + 29 L-Glutamate + 712 ADP + 15 L-Methionine + 40 L-Serine + 49 L-Alanine + 11 L-Aspartate + 44 Glycine + 22 L-Asparagine + 17 L-Arginine + 8 L-Tryptophan + 43 L-Phenylalanine + 28 L-Lysine + 24 L-Tyrosine + 32 L-Threonine + 12 L-Cysteine + 53 L-Leucine + 3 L-Histidine + 35 L-Valine + 17 L-Proline + 46 L-Isoleucine  (cytoplasm)

8212. r_PAS_chr4_0018_subunit_degradation
   143 H2O + 143 ATP + PAS_chr4_0018_subunit => 143 H+ + 143 Phosphate + 2 L-Glutamine + 7 L-Glutamate + 143 ADP + 4 L-Methionine + 5 L-Serine + 9 L-Alanine + 4 L-Aspartate + 13 Glycine + 4 L-Asparagine + 4 L-Arginine + L-Tryptophan + 3 L-Phenylalanine + 16 L-Lysine + 6 L-Tyrosine + 8 L-Threonine + 2 L-Cysteine + 8 L-Leucine + 3 L-Histidine + 4 L-Valine + 6 L-Proline + 2 L-Isoleucine  (cytoplasm)

8213. r_PAS_chr4_0021_SP_degradation
   42 H2O + 42 ATP + PAS_chr4_0021_sp => 42 H+ + 42 Phosphate + 42 ADP + L-Methionine + 5 L-Serine + 2 L-Alanine + 4 Glycine + L-Asparagine + L-Arginine + 6 L-Phenylalanine + L-Lysine + L-Tyrosine + L-Threonine + 5 L-Leucine + L-Histidine + 2 L-Valine + L-Proline + L-Isoleucine  (cytoplasm)

8214. r_PAS_chr4_0055_SP_degradation
   27 H2O + 27 ATP + PAS_chr4_0055_sp => 27 H+ + 27 Phosphate + 27 ADP + L-Methionine + 5 L-Serine + 2 L-Alanine + 3 Glycine + L-Asparagine + L-Lysine + 4 L-Leucine + L-Valine + L-Proline + 2 L-Isoleucine  (cytoplasm)

8215. r_PAS_chr4_0063_SP_degradation
   27 H2O + 27 ATP + PAS_chr4_0063_sp => 27 H+ + 27 Phosphate + L-Glutamine + 2 L-Glutamate + 27 ADP + L-Methionine + L-Serine + L-Alanine + L-Aspartate + 2 Glycine + 2 L-Asparagine + 4 L-Lysine + 3 L-Threonine + L-Valine + L-Proline + L-Isoleucine  (cytoplasm)

8216. r_PAS_chr4_0101_subunit_degradation
   864 H2O + 864 ATP + PAS_chr4_0101_subunit => 864 H+ + 864 Phosphate + 35 L-Glutamine + 41 L-Glutamate + 864 ADP + 11 L-Methionine + 55 L-Serine + 36 L-Alanine + 42 L-Aspartate + 31 Glycine + 21 L-Asparagine + 44 L-Arginine + 7 L-Tryptophan + 32 L-Phenylalanine + 39 L-Lysine + 25 L-Tyrosine + 35 L-Threonine + 8 L-Cysteine + 70 L-Leucine + 17 L-Histidine + 42 L-Valine + 41 L-Proline + 34 L-Isoleucine  (cytoplasm)

8217. r_PAS_chr4_0111_SP_degradation
   27 H2O + 27 ATP + PAS_chr4_0111_sp => 27 H+ + 27 Phosphate + 27 ADP + L-Methionine + 4 L-Serine + L-Alanine + 3 L-Aspartate + Glycine + L-Phenylalanine + L-Lysine + L-Threonine + L-Leucine + 3 L-Histidine + 2 L-Proline + 2 L-Isoleucine  (cytoplasm)

8218. r_PAS_chr4_0120_subunit_degradation
   375 H2O + 375 ATP + PAS_chr4_0120_subunit => 375 H+ + 375 Phosphate + 10 L-Glutamine + 21 L-Glutamate + 375 ADP + 6 L-Methionine + 17 L-Serine + 21 L-Alanine + 16 L-Aspartate + 14 Glycine + 7 L-Asparagine + 21 L-Arginine + 4 L-Tryptophan + 18 L-Phenylalanine + 18 L-Lysine + 13 L-Tyrosine + 19 L-Threonine + 2 L-Cysteine + 20 L-Leucine + 6 L-Histidine + 24 L-Valine + 23 L-Proline + 10 L-Isoleucine  (cytoplasm)

8219. r_PAS_chr4_0122_subunit_degradation
   630 H2O + 630 ATP + PAS_chr4_0122_subunit => 630 H+ + 630 Phosphate + 21 L-Glutamine + 23 L-Glutamate + 630 ADP + 13 L-Methionine + 34 L-Serine + 33 L-Alanine + 33 L-Aspartate + 41 Glycine + 21 L-Asparagine + 23 L-Arginine + 2 L-Tryptophan + 27 L-Phenylalanine + 36 L-Lysine + 21 L-Tyrosine + 21 L-Threonine + 4 L-Cysteine + 48 L-Leucine + 8 L-Histidine + 31 L-Valine + 16 L-Proline + 30 L-Isoleucine  (cytoplasm)

8220. r_PAS_chr4_0138_subunit_degradation
   546 H2O + 546 ATP + PAS_chr4_0138_subunit => 546 H+ + 546 Phosphate + 17 L-Glutamine + 17 L-Glutamate + 546 ADP + 5 L-Methionine + 36 L-Serine + 28 L-Alanine + 27 L-Aspartate + 29 Glycine + 21 L-Asparagine + 19 L-Arginine + 2 L-Tryptophan + 19 L-Phenylalanine + 22 L-Lysine + 17 L-Tyrosine + 24 L-Threonine + 7 L-Cysteine + 42 L-Leucine + 13 L-Histidine + 31 L-Valine + 22 L-Proline + 23 L-Isoleucine  (cytoplasm)

8221. r_PAS_chr4_0142_subunit_degradation
   202 H2O + 202 ATP + PAS_chr4_0142_subunit => 202 H+ + 202 Phosphate + 6 L-Glutamine + 5 L-Glutamate + 202 ADP + 3 L-Methionine + 13 L-Serine + 11 L-Alanine + 13 L-Aspartate + 8 Glycine + 9 L-Asparagine + 7 L-Arginine + 2 L-Tryptophan + 11 L-Phenylalanine + 12 L-Lysine + 10 L-Tyrosine + 4 L-Threonine + 15 L-Leucine + 3 L-Histidine + 5 L-Valine + 12 L-Proline + 8 L-Isoleucine  (cytoplasm)

8222. r_PAS_chr4_0149_SP_degradation
   27 H2O + 27 ATP + PAS_chr4_0149_sp => 27 H+ + 27 Phosphate + 27 ADP + L-Methionine + L-Serine + 3 L-Alanine + L-Aspartate + 2 L-Asparagine + L-Phenylalanine + L-Tyrosine + L-Threonine + L-Leucine + 6 L-Valine + 3 L-Isoleucine  (cytoplasm)

8223. r_PAS_chr4_0152_subunit_degradation
   861 H2O + 861 ATP + PAS_chr4_0152_subunit => 861 H+ + 861 Phosphate + 14 L-Glutamine + 41 L-Glutamate + 861 ADP + 17 L-Methionine + 42 L-Serine + 42 L-Alanine + 42 L-Aspartate + 60 Glycine + 32 L-Asparagine + 32 L-Arginine + 9 L-Tryptophan + 28 L-Phenylalanine + 39 L-Lysine + 31 L-Tyrosine + 41 L-Threonine + 11 L-Cysteine + 48 L-Leucine + 23 L-Histidine + 36 L-Valine + 43 L-Proline + 33 L-Isoleucine  (cytoplasm)

8224. r_PAS_chr4_0153_SP_degradation
   26 H2O + 26 ATP + PAS_chr4_0153_sp => 26 H+ + 26 Phosphate + L-Glutamate + 26 ADP + L-Methionine + L-Serine + 4 L-Alanine + Glycine + L-Threonine + 5 L-Leucine + 2 L-Valine + L-Proline + 3 L-Isoleucine  (cytoplasm)

8225. r_PAS_chr4_0178_subunit_degradation
   803 H2O + 803 ATP + PAS_chr4_0178_subunit => 803 H+ + 803 Phosphate + 28 L-Glutamine + 42 L-Glutamate + 803 ADP + 12 L-Methionine + 44 L-Serine + 33 L-Alanine + 40 L-Aspartate + 34 Glycine + 29 L-Asparagine + 30 L-Arginine + 9 L-Tryptophan + 21 L-Phenylalanine + 61 L-Lysine + 21 L-Tyrosine + 34 L-Threonine + 14 L-Cysteine + 49 L-Leucine + 18 L-Histidine + 38 L-Valine + 34 L-Proline + 28 L-Isoleucine  (cytoplasm)

8226. r_PAS_chr4_0198_SP_degradation
   27 H2O + 27 ATP + PAS_chr4_0198_sp => 27 H+ + 27 Phosphate + L-Glutamate + 27 ADP + L-Methionine + 2 L-Serine + 2 L-Alanine + L-Asparagine + L-Tryptophan + 4 L-Phenylalanine + L-Lysine + 2 L-Tyrosine + 4 L-Leucine + L-Valine + L-Isoleucine  (cytoplasm)

8227. r_PAS_chr4_0210_subunit_degradation
   395 H2O + 395 ATP + PAS_chr4_0210_subunit => 395 H+ + 395 Phosphate + 8 L-Glutamine + 8 L-Glutamate + 395 ADP + 12 L-Methionine + 18 L-Serine + 36 L-Alanine + 15 L-Aspartate + 34 Glycine + 12 L-Asparagine + 15 L-Arginine + 5 L-Tryptophan + 23 L-Phenylalanine + 25 L-Lysine + 12 L-Tyrosine + 14 L-Threonine + 2 L-Cysteine + 27 L-Leucine + 19 L-Valine + 6 L-Proline + 14 L-Isoleucine  (cytoplasm)

8228. r_PAS_chr4_0213_subunit_degradation
   327 H2O + 327 ATP + PAS_chr4_0213_subunit => 327 H+ + 327 Phosphate + 8 L-Glutamine + 16 L-Glutamate + 327 ADP + 6 L-Methionine + 24 L-Serine + 20 L-Alanine + 12 L-Aspartate + 23 Glycine + 9 L-Asparagine + 9 L-Arginine + L-Tryptophan + 9 L-Phenylalanine + 19 L-Lysine + 9 L-Tyrosine + 13 L-Threonine + 3 L-Cysteine + 25 L-Leucine + 4 L-Histidine + 24 L-Valine + 6 L-Proline + 13 L-Isoleucine  (cytoplasm)

8229. r_PAS_chr4_0219_subunit_degradation
   283 H2O + 283 ATP + PAS_chr4_0219_subunit => 283 H+ + 283 Phosphate + 11 L-Glutamine + 19 L-Glutamate + 283 ADP + 3 L-Methionine + 19 L-Serine + 18 L-Alanine + 14 L-Aspartate + 11 Glycine + 13 L-Asparagine + 9 L-Arginine + 2 L-Tryptophan + 9 L-Phenylalanine + 15 L-Lysine + 5 L-Tyrosine + 17 L-Threonine + 4 L-Cysteine + 15 L-Leucine + 3 L-Histidine + 16 L-Valine + 4 L-Proline + 12 L-Isoleucine  (cytoplasm)

8230. r_PAS_chr4_0228_subunit_degradation
   868 H2O + 868 ATP + PAS_chr4_0228_subunit => 868 H+ + 868 Phosphate + 33 L-Glutamine + 41 L-Glutamate + 868 ADP + 25 L-Methionine + 38 L-Serine + 67 L-Alanine + 33 L-Aspartate + 49 Glycine + 24 L-Asparagine + 29 L-Arginine + 8 L-Tryptophan + 26 L-Phenylalanine + 40 L-Lysine + 12 L-Tyrosine + 42 L-Threonine + 2 L-Cysteine + 47 L-Leucine + 16 L-Histidine + 57 L-Valine + 41 L-Proline + 39 L-Isoleucine  (cytoplasm)

8231. r_PAS_chr4_0229_subunit_degradation
   781 H2O + 781 ATP + PAS_chr4_0229_subunit => 781 H+ + 781 Phosphate + 19 L-Glutamine + 45 L-Glutamate + 781 ADP + 8 L-Methionine + 56 L-Serine + 32 L-Alanine + 48 L-Aspartate + 32 Glycine + 33 L-Asparagine + 33 L-Arginine + 5 L-Tryptophan + 21 L-Phenylalanine + 48 L-Lysine + 24 L-Tyrosine + 29 L-Threonine + 5 L-Cysteine + 51 L-Leucine + 11 L-Histidine + 30 L-Valine + 24 L-Proline + 48 L-Isoleucine  (cytoplasm)

8232. r_PAS_chr4_0239_subunit_degradation
   1505 H2O + 1505 ATP + PAS_chr4_0239_subunit => 1505 H+ + 1505 Phosphate + 47 L-Glutamine + 70 L-Glutamate + 1505 ADP + 40 L-Methionine + 79 L-Serine + 61 L-Alanine + 70 L-Aspartate + 83 Glycine + 51 L-Asparagine + 60 L-Arginine + 4 L-Tryptophan + 40 L-Phenylalanine + 85 L-Lysine + 45 L-Tyrosine + 54 L-Threonine + 19 L-Cysteine + 110 L-Leucine + 26 L-Histidine + 77 L-Valine + 51 L-Proline + 87 L-Isoleucine  (cytoplasm)

8233. r_PAS_chr4_0245_subunit_degradation
   280 H2O + 280 ATP + PAS_chr4_0245_subunit => 280 H+ + 280 Phosphate + 10 L-Glutamine + 14 L-Glutamate + 280 ADP + 5 L-Methionine + 20 L-Serine + 17 L-Alanine + 4 L-Aspartate + 26 Glycine + 9 L-Asparagine + 10 L-Arginine + 3 L-Tryptophan + 16 L-Phenylalanine + 12 L-Lysine + 5 L-Tyrosine + 13 L-Threonine + 21 L-Leucine + 3 L-Histidine + 11 L-Valine + 8 L-Proline + 10 L-Isoleucine  (cytoplasm)

8234. r_PAS_chr4_0248_subunit_degradation
   526 H2O + 526 ATP + PAS_chr4_0248_subunit => 526 H+ + 526 Phosphate + 13 L-Glutamine + 26 L-Glutamate + 526 ADP + 10 L-Methionine + 23 L-Serine + 37 L-Alanine + 23 L-Aspartate + 32 Glycine + 15 L-Asparagine + 14 L-Arginine + 6 L-Tryptophan + 18 L-Phenylalanine + 30 L-Lysine + 17 L-Tyrosine + 24 L-Threonine + 4 L-Cysteine + 36 L-Leucine + 6 L-Histidine + 28 L-Valine + 24 L-Proline + 20 L-Isoleucine  (cytoplasm)

8235. r_PAS_chr4_0254_SP_degradation
   27 H2O + 27 ATP + PAS_chr4_0254_sp => 27 H+ + 27 Phosphate + 4 L-Glutamine + 27 ADP + L-Methionine + 3 L-Serine + 3 L-Asparagine + 3 L-Threonine + 6 L-Leucine + L-Histidine  (cytoplasm)

8236. r_PAS_chr4_0264_SP_degradation
   27 H2O + 27 ATP + PAS_chr4_0264_sp => 27 H+ + 27 Phosphate + 27 ADP + L-Methionine + 4 L-Serine + L-Alanine + 3 L-Aspartate + 2 L-Phenylalanine + L-Tyrosine + L-Threonine + 3 L-Leucine + L-Histidine + 2 L-Valine + L-Proline + L-Isoleucine  (cytoplasm)

8237. r_PAS_chr4_0269_subunit_degradation
   1215 H2O + 1215 ATP + PAS_chr4_0269_subunit => 1215 H+ + 1215 Phosphate + 50 L-Glutamine + 100 L-Glutamate + 1215 ADP + 15 L-Methionine + 80 L-Serine + 37 L-Alanine + 83 L-Aspartate + 41 Glycine + 47 L-Asparagine + 47 L-Arginine + 6 L-Tryptophan + 38 L-Phenylalanine + 86 L-Lysine + 14 L-Tyrosine + 49 L-Threonine + 8 L-Cysteine + 101 L-Leucine + 12 L-Histidine + 52 L-Valine + 21 L-Proline + 49 L-Isoleucine  (cytoplasm)

8238. r_PAS_chr4_0272_subunit_degradation
   746 H2O + 746 ATP + PAS_chr4_0272_subunit => 746 H+ + 746 Phosphate + 14 L-Glutamine + 40 L-Glutamate + 746 ADP + 11 L-Methionine + 37 L-Serine + 52 L-Alanine + 38 L-Aspartate + 46 Glycine + 26 L-Asparagine + 33 L-Arginine + 5 L-Tryptophan + 24 L-Phenylalanine + 35 L-Lysine + 13 L-Tyrosine + 29 L-Threonine + 5 L-Cysteine + 56 L-Leucine + 10 L-Histidine + 37 L-Valine + 26 L-Proline + 38 L-Isoleucine  (cytoplasm)

8239. r_PAS_chr4_0283_SP_degradation
   27 H2O + 27 ATP + PAS_chr4_0283_sp => 27 H+ + 27 Phosphate + 2 L-Glutamate + 27 ADP + L-Methionine + 2 L-Serine + 2 L-Aspartate + 3 L-Arginine + 2 L-Phenylalanine + L-Lysine + 2 L-Tyrosine + L-Threonine + L-Leucine + 2 L-Valine + L-Proline + L-Isoleucine  (cytoplasm)

8240. r_PAS_chr4_0302_subunit_degradation
   1898 H2O + 1898 ATP + PAS_chr4_0302_subunit => 1898 H+ + 1898 Phosphate + 51 L-Glutamine + 88 L-Glutamate + 1898 ADP + 34 L-Methionine + 99 L-Serine + 96 L-Alanine + 92 L-Aspartate + 102 Glycine + 75 L-Asparagine + 77 L-Arginine + 8 L-Tryptophan + 55 L-Phenylalanine + 112 L-Lysine + 36 L-Tyrosine + 73 L-Threonine + 23 L-Cysteine + 147 L-Leucine + 28 L-Histidine + 107 L-Valine + 65 L-Proline + 93 L-Isoleucine  (cytoplasm)

8241. r_PAS_chr4_0311_subunit_degradation
   486 H2O + 486 ATP + PAS_chr4_0311_subunit => 486 H+ + 486 Phosphate + 21 L-Glutamine + 21 L-Glutamate + 486 ADP + 8 L-Methionine + 22 L-Serine + 23 L-Alanine + 18 L-Aspartate + 32 Glycine + 20 L-Asparagine + 9 L-Arginine + 5 L-Tryptophan + 11 L-Phenylalanine + 31 L-Lysine + 14 L-Tyrosine + 28 L-Threonine + 3 L-Cysteine + 40 L-Leucine + 5 L-Histidine + 26 L-Valine + 15 L-Proline + 23 L-Isoleucine  (cytoplasm)

8242. r_PAS_chr4_0323_subunit_degradation
   591 H2O + 591 ATP + PAS_chr4_0323_subunit => 591 H+ + 591 Phosphate + 11 L-Glutamine + 36 L-Glutamate + 591 ADP + 13 L-Methionine + 41 L-Serine + 20 L-Alanine + 33 L-Aspartate + 16 Glycine + 20 L-Asparagine + 29 L-Arginine + 11 L-Tryptophan + 23 L-Phenylalanine + 43 L-Lysine + 11 L-Tyrosine + 22 L-Threonine + 7 L-Cysteine + 32 L-Leucine + 11 L-Histidine + 26 L-Valine + 25 L-Proline + 26 L-Isoleucine  (cytoplasm)

8243. r_PAS_chr4_0337_subunit_degradation
   747 H2O + 747 ATP + PAS_chr4_0337_subunit => 747 H+ + 747 Phosphate + 16 L-Glutamine + 26 L-Glutamate + 747 ADP + 14 L-Methionine + 35 L-Serine + 46 L-Alanine + 25 L-Aspartate + 58 Glycine + 23 L-Asparagine + 16 L-Arginine + 10 L-Tryptophan + 34 L-Phenylalanine + 31 L-Lysine + 21 L-Tyrosine + 38 L-Threonine + 14 L-Cysteine + 52 L-Leucine + 17 L-Histidine + 30 L-Valine + 16 L-Proline + 54 L-Isoleucine  (cytoplasm)

8244. r_PAS_chr4_0342_SP_degradation
   27 H2O + 27 ATP + PAS_chr4_0342_sp => 27 H+ + 27 Phosphate + 27 ADP + L-Methionine + L-Serine + L-Alanine + L-Asparagine + L-Arginine + 2 L-Phenylalanine + 2 L-Threonine + L-Cysteine + 5 L-Leucine + L-Histidine + 5 L-Valine  (cytoplasm)

8245. r_PAS_chr4_0347_SP_degradation
   27 H2O + 27 ATP + PAS_chr4_0347_sp => 27 H+ + 27 Phosphate + L-Glutamine + L-Glutamate + 27 ADP + L-Methionine + 3 L-Serine + 3 L-Alanine + L-Aspartate + 2 Glycine + L-Phenylalanine + L-Lysine + L-Tyrosine + 3 L-Threonine + 3 L-Leucine  (cytoplasm)

8246. r_PAS_chr4_0368_SP_degradation
   27 H2O + 27 ATP + PAS_chr4_0368_sp => 27 H+ + 27 Phosphate + 2 L-Glutamate + 27 ADP + L-Methionine + 2 L-Serine + 2 L-Alanine + 2 L-Phenylalanine + L-Lysine + L-Tyrosine + 3 L-Threonine + 4 L-Leucine + 3 L-Valine  (cytoplasm)

8247. r_PAS_chr4_0398_SP_degradation
   27 H2O + 27 ATP + PAS_chr4_0398_sp => 27 H+ + 27 Phosphate + L-Glutamate + 27 ADP + 2 L-Methionine + 2 L-Serine + L-Alanine + 4 Glycine + L-Asparagine + L-Tyrosine + 3 L-Threonine + L-Cysteine + L-Leucine + L-Valine + 3 L-Isoleucine  (cytoplasm)

8248. r_PAS_chr4_0416_subunit_degradation
   536 H2O + 536 ATP + PAS_chr4_0416_subunit => 536 H+ + 536 Phosphate + 15 L-Glutamine + 23 L-Glutamate + 536 ADP + 8 L-Methionine + 39 L-Serine + 36 L-Alanine + 22 L-Aspartate + 24 Glycine + 12 L-Asparagine + 17 L-Arginine + 3 L-Tryptophan + 19 L-Phenylalanine + 29 L-Lysine + 13 L-Tyrosine + 23 L-Threonine + L-Cysteine + 35 L-Leucine + 9 L-Histidine + 35 L-Valine + 21 L-Proline + 30 L-Isoleucine  (cytoplasm)

8249. r_PAS_chr4_0419_subunit_degradation
   1063 H2O + 1063 ATP + PAS_chr4_0419_subunit => 1063 H+ + 1063 Phosphate + 18 L-Glutamine + 79 L-Glutamate + 1063 ADP + 22 L-Methionine + 61 L-Serine + 57 L-Alanine + 57 L-Aspartate + 51 Glycine + 28 L-Asparagine + 47 L-Arginine + 5 L-Tryptophan + 23 L-Phenylalanine + 71 L-Lysine + 10 L-Tyrosine + 48 L-Threonine + 7 L-Cysteine + 78 L-Leucine + 9 L-Histidine + 41 L-Valine + 43 L-Proline + 64 L-Isoleucine  (cytoplasm)

8250. r_PAS_chr4_0439_SP_degradation
   27 H2O + 27 ATP + PAS_chr4_0439_sp => 27 H+ + 27 Phosphate + L-Glutamine + L-Glutamate + 27 ADP + L-Methionine + L-Serine + 3 L-Alanine + 4 Glycine + L-Asparagine + L-Lysine + L-Tyrosine + 3 L-Leucine + 4 L-Valine  (cytoplasm)

8251. r_PAS_chr4_0449_subunit_degradation
   659 H2O + 659 ATP + PAS_chr4_0449_subunit => 659 H+ + 659 Phosphate + 25 L-Glutamine + 16 L-Glutamate + 659 ADP + 13 L-Methionine + 45 L-Serine + 35 L-Alanine + 10 L-Aspartate + 32 Glycine + 18 L-Asparagine + 24 L-Arginine + 7 L-Tryptophan + 30 L-Phenylalanine + 36 L-Lysine + 15 L-Tyrosine + 34 L-Threonine + 6 L-Cysteine + 65 L-Leucine + 11 L-Histidine + 30 L-Valine + 23 L-Proline + 33 L-Isoleucine  (cytoplasm)

8252. r_PAS_chr4_0450_SP_degradation
   27 H2O + 27 ATP + PAS_chr4_0450_sp => 27 H+ + 27 Phosphate + 27 ADP + L-Methionine + 2 L-Serine + L-Alanine + L-Asparagine + 2 L-Arginine + L-Tryptophan + L-Phenylalanine + L-Threonine + L-Cysteine + 5 L-Leucine + 2 L-Valine + 3 L-Isoleucine  (cytoplasm)

8253. r_PAS_chr4_0451_SP_degradation
   27 H2O + 27 ATP + PAS_chr4_0451_sp => 27 H+ + 27 Phosphate + 2 L-Glutamine + 27 ADP + 2 L-Methionine + L-Serine + L-Alanine + L-Aspartate + Glycine + 2 L-Arginine + L-Tryptophan + 2 L-Phenylalanine + L-Lysine + L-Tyrosine + 3 L-Leucine + 2 L-Valine + L-Isoleucine  (cytoplasm)

8254. r_PAS_chr4_0465_SP_degradation
   27 H2O + 27 ATP + PAS_chr4_0465_sp => 27 H+ + 27 Phosphate + L-Glutamine + L-Glutamate + 27 ADP + L-Methionine + 2 L-Serine + 3 L-Alanine + Glycine + 2 L-Asparagine + 3 L-Lysine + L-Tyrosine + 3 L-Threonine + L-Valine + 2 L-Isoleucine  (cytoplasm)

8255. r_PAS_chr4_0471_SP_degradation
   27 H2O + 27 ATP + PAS_chr4_0471_sp => 27 H+ + 27 Phosphate + 3 L-Glutamine + 27 ADP + 2 L-Methionine + 2 L-Serine + L-Alanine + L-Aspartate + L-Arginine + L-Lysine + L-Tyrosine + L-Threonine + 4 L-Leucine + 2 L-Histidine + L-Proline + L-Isoleucine  (cytoplasm)

8256. r_PAS_chr4_0477_subunit_degradation
   313 H2O + 313 ATP + PAS_chr4_0477_subunit => 313 H+ + 313 Phosphate + 7 L-Glutamine + 15 L-Glutamate + 313 ADP + 9 L-Methionine + 17 L-Serine + 15 L-Alanine + 12 L-Aspartate + 16 Glycine + 14 L-Asparagine + 11 L-Arginine + 4 L-Tryptophan + 7 L-Phenylalanine + 21 L-Lysine + 7 L-Tyrosine + 9 L-Threonine + 2 L-Cysteine + 27 L-Leucine + 5 L-Histidine + 14 L-Valine + 9 L-Proline + 21 L-Isoleucine  (cytoplasm)

8257. r_PAS_chr4_0488_SP_degradation
   27 H2O + 27 ATP + PAS_chr4_0488_sp => 27 H+ + 27 Phosphate + 27 ADP + L-Methionine + 2 L-Serine + L-Alanine + 2 L-Aspartate + 2 Glycine + L-Asparagine + L-Arginine + L-Lysine + 3 L-Tyrosine + L-Threonine + L-Cysteine + 2 L-Leucine + L-Valine + L-Proline + L-Isoleucine  (cytoplasm)

8258. r_PAS_chr4_0508_SP_degradation
   27 H2O + 27 ATP + PAS_chr4_0508_sp => 27 H+ + 27 Phosphate + L-Glutamate + 27 ADP + L-Methionine + 7 L-Serine + L-Alanine + Glycine + 4 L-Asparagine + 2 L-Arginine + 2 L-Threonine + L-Leucine + L-Proline  (cytoplasm)

8259. r_PAS_chr4_0511_subunit_degradation
   569 H2O + 569 ATP + PAS_chr4_0511_subunit => 569 H+ + 569 Phosphate + 15 L-Glutamine + 21 L-Glutamate + 569 ADP + 9 L-Methionine + 37 L-Serine + 48 L-Alanine + 22 L-Aspartate + 50 Glycine + 25 L-Asparagine + 17 L-Arginine + 4 L-Tryptophan + 21 L-Phenylalanine + 19 L-Lysine + 10 L-Tyrosine + 22 L-Threonine + 6 L-Cysteine + 35 L-Leucine + 9 L-Histidine + 23 L-Valine + 19 L-Proline + 27 L-Isoleucine  (cytoplasm)

8260. r_PAS_chr4_0535_subunit_degradation
   158 H2O + 158 ATP + PAS_chr4_0535_subunit => 158 H+ + 158 Phosphate + 12 L-Glutamine + 6 L-Glutamate + 158 ADP + 6 L-Methionine + 5 L-Serine + 5 L-Alanine + 5 L-Aspartate + 3 Glycine + 8 L-Asparagine + 10 L-Arginine + L-Tryptophan + 9 L-Phenylalanine + 10 L-Lysine + 6 L-Tyrosine + 7 L-Threonine + L-Cysteine + 10 L-Leucine + 3 L-Histidine + 9 L-Valine + 3 L-Proline + 4 L-Isoleucine  (cytoplasm)

8261. r_PAS_chr4_0544_SP_degradation
   27 H2O + 27 ATP + PAS_chr4_0544_sp => 27 H+ + 27 Phosphate + 27 ADP + L-Methionine + L-Alanine + L-Aspartate + Glycine + L-Asparagine + 2 L-Phenylalanine + L-Lysine + 9 L-Leucine + L-Histidine + 3 L-Isoleucine  (cytoplasm)

8262. r_PAS_chr4_0579_SP_degradation
   23 H2O + 23 ATP + PAS_chr4_0579_sp => 23 H+ + 23 Phosphate + 23 ADP + 2 L-Methionine + 3 L-Serine + L-Alanine + L-Aspartate + Glycine + L-Lysine + 2 L-Threonine + L-Cysteine + 4 L-Leucine + 2 L-Isoleucine  (cytoplasm)

8263. r_PAS_chr4_0580_subunit_degradation
   474 H2O + 474 ATP + PAS_chr4_0580_subunit => 474 H+ + 474 Phosphate + 8 L-Glutamine + 19 L-Glutamate + 474 ADP + 9 L-Methionine + 25 L-Serine + 29 L-Alanine + 24 L-Aspartate + 30 Glycine + 15 L-Asparagine + 14 L-Arginine + 2 L-Tryptophan + 13 L-Phenylalanine + 29 L-Lysine + 7 L-Tyrosine + 24 L-Threonine + L-Cysteine + 33 L-Leucine + 9 L-Histidine + 32 L-Valine + 15 L-Proline + 28 L-Isoleucine  (cytoplasm)

8264. r_PAS_chr4_0587_subunit_degradation
   646 H2O + 646 ATP + PAS_chr4_0587_subunit => 646 H+ + 646 Phosphate + 21 L-Glutamine + 32 L-Glutamate + 646 ADP + 11 L-Methionine + 39 L-Serine + 51 L-Alanine + 23 L-Aspartate + 35 Glycine + 17 L-Asparagine + 25 L-Arginine + 3 L-Tryptophan + 19 L-Phenylalanine + 36 L-Lysine + 19 L-Tyrosine + 26 L-Threonine + 2 L-Cysteine + 44 L-Leucine + 10 L-Histidine + 33 L-Valine + 24 L-Proline + 28 L-Isoleucine  (cytoplasm)

8265. r_PAS_chr4_0592_subunit_degradation
   427 H2O + 427 ATP + PAS_chr4_0592_subunit => 427 H+ + 427 Phosphate + 10 L-Glutamine + 12 L-Glutamate + 427 ADP + 12 L-Methionine + 31 L-Serine + 38 L-Alanine + 10 L-Aspartate + 20 Glycine + 16 L-Asparagine + 13 L-Arginine + 3 L-Tryptophan + 14 L-Phenylalanine + 13 L-Lysine + 13 L-Tyrosine + 25 L-Threonine + 3 L-Cysteine + 26 L-Leucine + 8 L-Histidine + 22 L-Valine + 19 L-Proline + 22 L-Isoleucine  (cytoplasm)

8266. r_PAS_chr4_0610_SP_degradation
   24 H2O + 24 ATP + PAS_chr4_0610_sp => 24 H+ + 24 Phosphate + L-Glutamine + 24 ADP + L-Methionine + 2 L-Serine + 2 L-Alanine + L-Tryptophan + L-Phenylalanine + L-Lysine + L-Threonine + 5 L-Leucine + L-Histidine + 3 L-Isoleucine  (cytoplasm)

8267. r_PAS_chr4_0621_SP_degradation
   23 H2O + 23 ATP + PAS_chr4_0621_sp => 23 H+ + 23 Phosphate + 23 ADP + L-Methionine + 2 L-Serine + 3 L-Alanine + L-Asparagine + L-Arginine + 2 L-Threonine + 6 L-Leucine + 2 L-Valine  (cytoplasm)

8268. r_PAS_chr4_0645_subunit_degradation
   560 H2O + 560 ATP + PAS_chr4_0645_subunit => 560 H+ + 560 Phosphate + 15 L-Glutamine + 35 L-Glutamate + 560 ADP + 8 L-Methionine + 25 L-Serine + 33 L-Alanine + 17 L-Aspartate + 36 Glycine + 16 L-Asparagine + 15 L-Arginine + 3 L-Tryptophan + 16 L-Phenylalanine + 39 L-Lysine + 14 L-Tyrosine + 25 L-Threonine + 7 L-Cysteine + 41 L-Leucine + 9 L-Histidine + 30 L-Valine + 17 L-Proline + 31 L-Isoleucine  (cytoplasm)

8269. r_PAS_chr4_0662_SP_degradation
   27 H2O + 27 ATP + PAS_chr4_0662_sp => 27 H+ + 27 Phosphate + L-Glutamine + 2 L-Glutamate + 27 ADP + L-Methionine + 3 L-Serine + 4 L-Aspartate + 3 L-Asparagine + L-Arginine + 2 L-Phenylalanine + L-Lysine + L-Leucine + 2 L-Isoleucine  (cytoplasm)

8270. r_PAS_chr4_0674_subunit_degradation
   158 H2O + 158 ATP + PAS_chr4_0674_subunit => 158 H+ + 158 Phosphate + 4 L-Glutamine + 11 L-Glutamate + 158 ADP + 3 L-Methionine + 5 L-Serine + 6 L-Alanine + 12 L-Aspartate + 7 Glycine + 4 L-Asparagine + 9 L-Arginine + 6 L-Phenylalanine + 8 L-Lysine + 2 L-Tyrosine + 8 L-Threonine + 9 L-Leucine + 2 L-Histidine + 10 L-Valine + 6 L-Proline + 11 L-Isoleucine  (cytoplasm)

8271. r_PAS_chr4_0688_subunit_degradation
   418 H2O + 418 ATP + PAS_chr4_0688_subunit => 418 H+ + 418 Phosphate + 15 L-Glutamine + 19 L-Glutamate + 418 ADP + 11 L-Methionine + 15 L-Serine + 28 L-Alanine + 9 L-Aspartate + 28 Glycine + 10 L-Asparagine + 19 L-Arginine + L-Tryptophan + 8 L-Phenylalanine + 22 L-Lysine + 11 L-Tyrosine + 24 L-Threonine + 3 L-Cysteine + 34 L-Leucine + 4 L-Histidine + 26 L-Valine + 16 L-Proline + 20 L-Isoleucine  (cytoplasm)

8272. r_PAS_chr4_0691_subunit_degradation
   709 H2O + 709 ATP + PAS_chr4_0691_subunit => 709 H+ + 709 Phosphate + 26 L-Glutamine + 31 L-Glutamate + 709 ADP + 13 L-Methionine + 54 L-Serine + 17 L-Alanine + 38 L-Aspartate + 28 Glycine + 32 L-Asparagine + 19 L-Arginine + 7 L-Tryptophan + 33 L-Phenylalanine + 40 L-Lysine + 21 L-Tyrosine + 30 L-Threonine + 4 L-Cysteine + 46 L-Leucine + 17 L-Histidine + 24 L-Valine + 30 L-Proline + 37 L-Isoleucine  (cytoplasm)

8273. r_PAS_chr4_0692_SP_degradation
   27 H2O + 27 ATP + PAS_chr4_0692_sp => 27 H+ + 27 Phosphate + 27 ADP + 2 L-Methionine + 4 L-Serine + 2 L-Alanine + 2 Glycine + L-Tryptophan + L-Phenylalanine + 4 L-Leucine + 2 L-Valine + 3 L-Isoleucine  (cytoplasm)

8274. r_PAS_chr4_0697_subunit_degradation
   412 H2O + 412 ATP + PAS_chr4_0697_subunit => 412 H+ + 412 Phosphate + 14 L-Glutamine + 26 L-Glutamate + 412 ADP + 6 L-Methionine + 24 L-Serine + 16 L-Alanine + 20 L-Aspartate + 18 Glycine + 20 L-Asparagine + 7 L-Arginine + 4 L-Tryptophan + 12 L-Phenylalanine + 26 L-Lysine + 12 L-Tyrosine + 16 L-Threonine + 3 L-Cysteine + 32 L-Leucine + 9 L-Histidine + 17 L-Valine + 8 L-Proline + 28 L-Isoleucine  (cytoplasm)

8275. r_PAS_chr4_0705_subunit_degradation
   639 H2O + 639 ATP + PAS_chr4_0705_subunit => 639 H+ + 639 Phosphate + 20 L-Glutamine + 30 L-Glutamate + 639 ADP + 11 L-Methionine + 36 L-Serine + 21 L-Alanine + 35 L-Aspartate + 22 Glycine + 31 L-Asparagine + 24 L-Arginine + 2 L-Tryptophan + 17 L-Phenylalanine + 39 L-Lysine + 20 L-Tyrosine + 28 L-Threonine + 7 L-Cysteine + 52 L-Leucine + 8 L-Histidine + 29 L-Valine + 23 L-Proline + 38 L-Isoleucine  (cytoplasm)

8276. r_PAS_chr4_0712_SP_degradation
   27 H2O + 27 ATP + PAS_chr4_0712_sp => 27 H+ + 27 Phosphate + 2 L-Glutamate + 27 ADP + L-Methionine + L-Alanine + L-Aspartate + Glycine + L-Asparagine + L-Arginine + 2 L-Lysine + L-Threonine + 3 L-Leucine + L-Valine + 4 L-Proline + 2 L-Isoleucine  (cytoplasm)

8277. r_PAS_chr4_0732_SP_degradation
   27 H2O + 27 ATP + PAS_chr4_0732_sp => 27 H+ + 27 Phosphate + 3 L-Glutamine + 2 L-Glutamate + 27 ADP + L-Methionine + L-Aspartate + L-Asparagine + L-Arginine + L-Threonine + 2 L-Cysteine + 2 L-Leucine + 2 L-Histidine + 4 L-Valine + L-Isoleucine  (cytoplasm)

8278. r_PAS_chr4_0733_subunit_degradation
   828 H2O + 828 ATP + PAS_chr4_0733_subunit => 828 H+ + 828 Phosphate + 19 L-Glutamine + 40 L-Glutamate + 828 ADP + 19 L-Methionine + 39 L-Serine + 57 L-Alanine + 41 L-Aspartate + 60 Glycine + 20 L-Asparagine + 38 L-Arginine + 8 L-Tryptophan + 23 L-Phenylalanine + 29 L-Lysine + 19 L-Tyrosine + 43 L-Threonine + 14 L-Cysteine + 48 L-Leucine + 29 L-Histidine + 37 L-Valine + 21 L-Proline + 34 L-Isoleucine  (cytoplasm)

8279. r_PAS_chr4_0735_subunit_degradation
   260 H2O + 260 ATP + PAS_chr4_0735_subunit => 260 H+ + 260 Phosphate + 3 L-Glutamine + 20 L-Glutamate + 260 ADP + 5 L-Methionine + 11 L-Serine + 7 L-Alanine + 14 L-Aspartate + 12 Glycine + 8 L-Asparagine + 3 L-Arginine + 7 L-Tryptophan + 12 L-Phenylalanine + 17 L-Lysine + 5 L-Tyrosine + 10 L-Threonine + 2 L-Cysteine + 15 L-Leucine + 2 L-Histidine + 15 L-Valine + 13 L-Proline + 20 L-Isoleucine  (cytoplasm)

8280. r_PAS_chr4_0737_SP_degradation
   27 H2O + 27 ATP + PAS_chr4_0737_sp => 27 H+ + 27 Phosphate + 27 ADP + 2 L-Methionine + 3 L-Serine + L-Alanine + 2 L-Asparagine + L-Arginine + 3 L-Phenylalanine + 2 L-Lysine + L-Threonine + L-Leucine + L-Valine + 2 L-Proline + 2 L-Isoleucine  (cytoplasm)

8281. r_PAS_chr4_0744_subunit_degradation
   253 H2O + 253 ATP + PAS_chr4_0744_subunit => 253 H+ + 253 Phosphate + 5 L-Glutamine + 7 L-Glutamate + 253 ADP + 11 L-Methionine + 13 L-Serine + 8 L-Alanine + 11 L-Aspartate + 12 Glycine + 10 L-Asparagine + 12 L-Arginine + 3 L-Tryptophan + 12 L-Phenylalanine + 17 L-Lysine + 4 L-Tyrosine + 13 L-Threonine + 16 L-Leucine + 4 L-Histidine + 15 L-Valine + 10 L-Proline + 13 L-Isoleucine  (cytoplasm)

8282. r_PAS_chr4_0777_SP_degradation
   27 H2O + 27 ATP + PAS_chr4_0777_sp => 27 H+ + 27 Phosphate + 4 L-Glutamate + 27 ADP + 2 L-Methionine + 2 L-Serine + 2 L-Alanine + L-Aspartate + 3 L-Asparagine + 3 L-Arginine + L-Lysine + L-Threonine + L-Leucine + L-Valine  (cytoplasm)